Cardiolipin Biosynthesis CL(18:1(11Z)/22:5(4Z,7Z,10Z,13Z,16Z)/18:2(9Z,12Z)/18:2(9Z,12Z)) (SMP0070668, PW071684)

Organism: Mus musculus
Category: Metabolic

Description
Cardiolipin (CL) is an important component of the inner mitochondrial membrane where it constitutes about 20% of the total lipid composition. It is essential for the optimal function of numerous enzymes that are involved in mitochondrial energy metabolism (Wikipedia). Cardiolipin biosynthesis occurs mainly in the mitochondria, but there also exists an alternative synthesis route for CDP-diacylglycerol that takes place in the endoplasmic reticulum. This second route may supplement this pathway. All membrane-localized enzymes are coloured dark green in the image. First, dihydroxyacetone phosphate (or glycerone phosphate) from glycolysis is used by the cytosolic enzyme glycerol-3-phosphate dehydrogenase [NAD(+)] to synthesize sn-glycerol 3-phosphate. Second, the mitochondrial outer membrane enzyme glycerol-3-phosphate acyltransferase esterifies an acyl-group to the sn-1 position of sn-glycerol 3-phosphate to form 1-acyl-sn-glycerol 3-phosphate (lysophosphatidic acid or LPA). Third, the enzyme 1-acyl-sn-glycerol-3-phosphate acyltransferase converts LPA into phosphatidic acid (PA or 1,2-diacyl-sn-glycerol 3-phosphate) by esterifying an acyl-group to the sn-2 position of the glycerol backbone. PA is then transferred to the inner mitochondrial membrane to continue cardiolipin synthesis. Fourth, magnesium-dependent phosphatidate cytidylyltransferase catalyzes the conversion of PA into CDP-diacylglycerol. Fifth, CDP-diacylglycerol--glycerol-3-phosphate 3-phosphatidyltransferase synthesizes phosphatidylglycerophosphate (PGP). Sixth, phosphatidylglycerophosphatase and protein-tyrosine phosphatase dephosphorylates PGP to form phosphatidylglycerol (PG). Last, cardiolipin synthase catalyzes the synthesis of cardiolipin by transferring a phosphatidyl group from a second CDP-diacylglycerol to PG. It requires a divalent metal cation cofactor.

Proteins
Glycerol-3-phosphate acyltransferase 1, mitochondrial (Gpam, Q61586); Phosphatidylglycerophosphatase and protein-tyrosine phosphatase 1 (Ptpmt1, Q66GT5); CDP-diacylglycerol--glycerol-3-phosphate 3-phosphatidyltransferase, mitochondrial (Pgs1, Q8BHF7); Phosphatidate cytidylyltransferase 2 (Cds2, Q99L43); 1-acyl-sn-glycerol-3-phosphate acyltransferase epsilon (Agpat5, Q9D1E8); Cardiolipin synthase (CMP-forming) (Crls1, Q80ZM8); Glycerol-3-phosphate dehydrogenase [NAD(+)], cytoplasmic (Gpd1, P13707)

Metabolites
CDP-DG(18:1(11Z)/22:5(4Z,7Z,10Z,13Z,16Z)); CDP-DG(18:2(9Z,12Z)/18:2(9Z,12Z)); CL(18:1(11Z)/22:5(4Z,7Z,10Z,13Z,16Z)/18:2(9Z,12Z)/18:2(9Z,12Z)); Coenzyme A; Cytidine monophosphate; Cytidine triphosphate; Dihydroxyacetone phosphate; Glycerol 3-phosphate; Hydrogen Ion; LPA(18:1(11Z)/0:0); NAD; NADH; Osbondoyl-CoA; PA(18:1(11Z)/22:5(4Z,7Z,10Z,13Z,16Z)); PG(18:1(11Z)/22:5(4Z,7Z,10Z,13Z,16Z)); PGP(18:1(11Z)/22:5(4Z,7Z,10Z,13Z,16Z)); Phosphate; Pyrophosphate; Water; cis-Vaccenoyl-CoA

Reactions and transport
1. NADH + Dihydroxyacetone phosphate + Hydrogen Ion => NAD + Glycerol 3-phosphate; enzyme: Glycerol-3-phosphate dehydrogenase [NAD(+)], cytoplasmic (Gpd1)
2. Glycerol 3-phosphate + cis-Vaccenoyl-CoA => Coenzyme A + LPA(18:1(11Z)/0:0); enzyme: Glycerol-3-phosphate acyltransferase 1, mitochondrial (Gpam)
3. Osbondoyl-CoA + LPA(18:1(11Z)/0:0) => Coenzyme A + PA(18:1(11Z)/22:5(4Z,7Z,10Z,13Z,16Z)); enzyme: 1-acyl-sn-glycerol-3-phosphate acyltransferase epsilon (Agpat5)
4. Transport: PA(18:1(11Z)/22:5(4Z,7Z,10Z,13Z,16Z)) [Mitochondrial Outer Membrane] => PA(18:1(11Z)/22:5(4Z,7Z,10Z,13Z,16Z)) [Mitochondrial Inner Membrane]
5. Cytidine triphosphate + PA(18:1(11Z)/22:5(4Z,7Z,10Z,13Z,16Z)) => CDP-DG(18:1(11Z)/22:5(4Z,7Z,10Z,13Z,16Z)) + Pyrophosphate; enzyme: Phosphatidate cytidylyltransferase 2 (Cds2); EC 2.7.7.41
6. CDP-DG(18:1(11Z)/22:5(4Z,7Z,10Z,13Z,16Z)) + Glycerol 3-phosphate => Cytidine monophosphate + PGP(18:1(11Z)/22:5(4Z,7Z,10Z,13Z,16Z)); enzyme: CDP-diacylglycerol--glycerol-3-phosphate 3-phosphatidyltransferase, mitochondrial (Pgs1); EC 2.7.8.5
7. Water + PGP(18:1(11Z)/22:5(4Z,7Z,10Z,13Z,16Z)) => PG(18:1(11Z)/22:5(4Z,7Z,10Z,13Z,16Z)) + Phosphate; enzyme: Phosphatidylglycerophosphatase and protein-tyrosine phosphatase 1 (Ptpmt1)
8. PG(18:1(11Z)/22:5(4Z,7Z,10Z,13Z,16Z)) + CDP-DG(18:2(9Z,12Z)/18:2(9Z,12Z)) => Cytidine monophosphate + CL(18:1(11Z)/22:5(4Z,7Z,10Z,13Z,16Z)/18:2(9Z,12Z)/18:2(9Z,12Z)); enzyme: Cardiolipin synthase (CMP-forming) (Crls1)

Linked pathways
Glycolysis via Dihydroxyacetone phosphate